One subsystem of AGORA2 Staphylococcus aureus M0334, a genome-scale metabolic model of Staphylococcus aureus M0334, version 2.01: 8 reactions and 5 genes.

1. 1-deoxy-D-xylulose 5-phosphate synthase, EC 4.1.3.37
   Glyceraldehyde 3-phosphate + H+ + Pyruvate -> CO2 + 1-deoxy-D-xylulose 5-phosphate  (cytosol)

2. geranylgeranyltranstransferase, EC 2.5.1.81
   2-trans,6-trans,10-trans-geranylgeranyl diphosphate(3-) + Isopentenyl diphosphate -> all-trans-Pentaprenyl diphosphate + Diphosphate  (cytosol)
   Genes: UGS_RS15205 or UGS_RS15215

3. trans-pentaprenyltranstransferase, EC 2.5.1.90
   Isopentenyl diphosphate + all-trans-Pentaprenyl diphosphate -> all-trans-Hexaprenyl diphosphate + Diphosphate  (cytosol)
   Genes: UGS_RS15205 or UGS_RS15215

4. trans-hexaprenyltranstransferase, EC 2.5.1.30
   all-trans-Hexaprenyl diphosphate + Isopentenyl diphosphate -> all-trans-Heptaprenyl diphosphate + Diphosphate  (cytosol)
   Genes: UGS_RS15215 and UGS_RS15205

5. all-trans-Heptaprenyltransferase, EC 2.5.1.90
   all-trans-Heptaprenyl diphosphate + Isopentenyl diphosphate -> all-trans-Octaprenyl diphosphate + Diphosphate  (cytosol)

6. 2-C-methyl-D-erythritol 4-phosphate cytidylyltransferase, EC 2.7.7.60
   2-C-methyl-D-erythritol 4-phosphate + CTP + H+ -> 4-(cytidine 5-diphospho)-2-C-methyl-D-erythritol + Diphosphate  (cytosol)
   Genes: UGS_RS09215 or UGS_RS09235

7. 4-(cytidine 5-diphospho)-2-C-methyl-D-erythritol kinase, EC 2.7.1.148
   4-(cytidine 5-diphospho)-2-C-methyl-D-erythritol + ATP -> 2-phospho-4-(cytidine 5-diphospho)-2-C-methyl-D-erythritol + ADP + H+  (cytosol)
   Genes: UGS_RS10285

8. prenyl transferase, EC 2.5.1.30
   Farnesyl diphosphate + 4 Isopentenyl diphosphate -> all-trans-Heptaprenyl diphosphate + 4 Diphosphate  (cytosol)

Genes: UGS_RS10285, UGS_RS15205, UGS_RS15215, UGS_RS09215, UGS_RS09235

Subsystem: Terpenoid backbone biosynthesis